Path2Models BMID000000142555: Porphyrin and chlorophyll metabolism
Organism: Helicobacter pylori PeCan18
12 reactions and 13 genes.
The model assigns no subsystems; reactions are grouped by the KEGG pathway of their KEGG reaction, so a group may be only a fragment of its pathway. Arrows are two-way because the pipeline did not curate directions.

- 2 H(+) + heme b <-> Fe(2+) + Protoporphyrin in the intracellular. protoheme ferro-lyase (protoporphyrin-forming) (EC 4.99.1.1), encoded by HPPC18_05125 or HPPC18_05335.
- 4 H(+) + 4 Fe(2+) + dioxygen <-> 4 Fe(3+) + 2 H2O in the intracellular. Fe(II):oxygen oxidoreductase (EC 1.16.3.1), encoded by HPPC18_03160.
- 4 H(+) + uroporphyrinogen III(8-) <-> 4 CO(2) + coproporphyrinogen III(4-) in the intracellular. Uroporphyrinogen-III carboxy-lyase (EC 4.1.1.37), encoded by HPPC18_02910.
- 2 CO(2) + 2 5'-deoxyadenosine + protoporphyrinogen(2-) + 2 L-methionine zwitterion <-> 2 S-adenosyl-L-methionine + coproporphyrinogen III(4-) in the intracellular. coproporphyrinogen-III:S-adenosyl-L-methionine oxidoreductase(decarboxylating) (EC 1.3.99.22), encoded by HPPC18_03220 or HPPC18_06095.
- 2 H(+) + dioxygen + coproporphyrinogen III(4-) <-> 2 CO(2) + 2 H2O + protoporphyrinogen(2-) in the intracellular. Coproporphyrinogen:oxygen oxidoreductase(decarboxylating) (EC 1.3.3.3), encoded by HPPC18_03220 or HPPC18_06095.
- 4 H(+) + uroporphyrinogen I <-> 4 CO(2) + coproporphyrinogen I in the intracellular. Uroporphyrinogen I carboxy-lyase (EC 4.1.1.37), encoded by HPPC18_02910.
- H2O + uroporphyrinogen III(8-) <-> preuroporphyrinogen(8-) in the intracellular. Hydroxymethylbilane hydro-lyase(cyclizing) (EC 4.2.1.75), encoded by HPPC18_06085.
- H2O + 4 porphobilinogen(1-) <-> 4 NH4(+) + preuroporphyrinogen(8-) in the intracellular. porphobilinogen:(4-[2-carboxyethyl]-3-[carboxymethyl]pyrrol-2-yl)methyltransferase (hydrolysing) (EC 2.5.1.61, 4.2.1.24, 4.3.1.8), encoded by HPPC18_01190.
- H(+) + 2 H2O + porphobilinogen(1-) <-> 2 5-aminolevulinate in the intracellular. 5-aminolevulinate hydro-lyase (adding 5-aminolevulinate and cyclizing; porphobilinogen-forming) (EC 4.2.1.24), encoded by HPPC18_00820.
- 5-aminolevulinate <-> (S)-4-amino-5-oxopentanoic acid zwitterion in the intracellular. (S)-4-Amino-5-oxopentanoate 4,5-aminomutase (EC 5.4.3.8), encoded by HPPC18_01540.
- H(+) + NADPH + L-glutamyl-tRNA(Glu) <-> (S)-4-amino-5-oxopentanoic acid zwitterion + NADP(+) + tRNA(Glu) in the intracellular. L-glutamate-semialdehyde: NADP+ oxidoreductase(L-glutamyl-tRNA(Glu)-forming) (EC 1.2.1.70), encoded by HPPC18_01200.
- ATP + L-glutamate + tRNA(Glu) <-> diphosphate(3-) + AMP + L-glutamyl-tRNA(Glu) in the intracellular. L-glutamate:tRNA(Glu) ligase (AMP-forming) (EC 6.1.1.17, 6.1.1.24), encoded by HPPC18_02250 or HPPC18_03110.